Nitrogen metabolism - Corynebacterium ulcerans BR-AD22
KEGG pathway cul00910
Organism: Corynebacterium ulcerans BR-AD22 (Prokaryotes > Bacteria > Actinomycetota > Corynebacterium)
Genes are placed on KEGG's reference pathway by orthology. The organism may not use every step.
Class: Metabolism > Energy metabolism

[Reactions]
Nitrite => Ammonia. Ammonia + 2 H2O + 6 Ferricytochrome c <=> Nitrite + 6 Ferrocytochrome c + 6 H+ (R05712, EC 1.7.2.2). Catalysed by nitrite reductase (cytochrome c-552): CULC22_02083; cytochrome c nitrite reductase small subunit: CULC22_02084.
Ammonia => L-Glutamine. ATP + L-Glutamate + Ammonia <=> ADP + Orthophosphate + L-Glutamine (R00253, EC 6.3.1.2). Catalysed by glutamine synthetase: glnA2 (CULC22_01568), CULC22_01583.
L-Glutamate <=> Ammonia. L-Glutamate + NADP+ + H2O <=> 2-Oxoglutarate + Ammonia + NADPH + H+ (R00248, EC 1.4.1.4). Catalysed by glutamate dehydrogenase (NADP+): gdh (CULC22_01459).
CO2 => HCO3-. HCO3- + H+ <=> CO2 + H2O (R10092, EC 4.2.1.1). Catalysed by carbonic anhydrase: CULC22_00632, bca (CULC22_01994).
2-Nitropropane => Nitrite. Ethylnitronate + Oxygen + Reduced FMN <=> Acetaldehyde + Nitrite + FMN + H2O (R00025, EC 1.13.12.16). Catalysed by nitronate monooxygenase: CULC22_00756.
